Cofactor and Prosthetic Group Biosynthesis in Veillonella seminalis ACS 216 V Col6b
Subsystem of EMBL GEMs Veillonella seminalis ACS 216 V Col6b, a genome-scale metabolic model of Veillonella seminalis ACS 216 V Col6b. It holds 91 reactions and 79 genes.
The model file names no subsystems; reactions are grouped by the subsystem or pathway that their identifiers have in BiGG, VMH, KEGG or MetaCyc, so a group may be only a fragment of its pathway.

- Chorismate + L-Glutamine -> 4-amino-4-deoxychorismate + L-Glutamate in the cytosol. 4-amino-4-deoxychorismate synthase (EC 2.6.1.85), encoded by WP_006555376.1 and WP_006555377.1.
- 4-amino-4-deoxychorismate -> 4-Aminobenzoate + H+ + Pyruvate in the cytosol. 4-aminobenzoate synthase (EC 4.1.3.38), encoded by WP_006555375.1 or mltG.
- 4-Aminobenzoate + 6-hydroxymethyl-dihydropterin pyrophosphate -> Dihydropteroate + Diphosphate in the cytosol. Dihydropteroate synthase (EC 2.5.1.15), encoded by WP_006556375.1.
- ATP + Dihydropteroate + L-Glutamate -> ADP + 7,8-Dihydrofolate + H+ + Phosphate in the cytosol. Dihydrofolate synthase (EC 6.3.2.17), encoded by WP_006555160.1 or WP_006556375.1.
- 7,8-Dihydrofolate + H+ + NADPH <-> NADP+ + 5,6,7,8-Tetrahydrofolate in the cytosol. Dihydrofolate reductase (EC 1.5.1.3), encoded by EO126_RS01535.
- Glyceraldehyde 3-phosphate + H+ + Pyruvate -> CO2 + 1-deoxy-D-xylulose 5-phosphate in the cytosol. 1-deoxy-D-xylulose 5-phosphate synthase (EC 2.2.1.7), encoded by WP_006555246.1.
- 1-deoxy-D-xylulose 5-phosphate + H+ + NADPH -> 2-C-methyl-D-erythritol 4-phosphate + NADP+ in the cytosol. 1-deoxy-D-xylulose reductoisomerase (EC 1.1.1.267), encoded by WP_006556675.1.
- 2-C-methyl-D-erythritol 4-phosphate + CTP + H+ -> 4-(cytidine 5'-diphospho)-2-C-methyl-D-erythritol + Diphosphate in the cytosol. 2-C-methyl-D-erythritol 4-phosphate cytidylyltransferase (EC 2.7.7.60), encoded by WP_006556603.1.
- 4-(cytidine 5'-diphospho)-2-C-methyl-D-erythritol + ATP -> 2-phospho-4-(cytidine 5'-diphospho)-2-C-methyl-D-erythritol + ADP + H+ in the cytosol. 4-(cytidine 5'-diphospho)-2-C-methyl-D-erythritol kinase (EC 2.7.1.148), encoded by ispE.
- 2-phospho-4-(cytidine 5'-diphospho)-2-C-methyl-D-erythritol -> 2-C-methyl-D-erythritol 2,4-cyclodiphosphate + CMP in the cytosol. 2-C-methyl-D-erythritol 2,4-cyclodiphosphate synthase (EC 4.6.1.12), encoded by WP_006556603.1.
- 2-C-methyl-D-erythritol 2,4-cyclodiphosphate + NADH -> 1-hydroxy-2-methyl-2-(E)-butenyl 4-diphosphate + H2O + NAD+ in the cytosol. 2C-methyl-D-erythritol 2,4 cyclodiphosphate dehydratase, encoded by ispG.
- H+ + 1-hydroxy-2-methyl-2-(E)-butenyl 4-diphosphate + NADH -> Dimethylallyl diphosphate + H2O + NAD+ in the cytosol. 1-hydroxy-2-methyl-2-(E)-butenyl 4-diphosphate reductase (dmpp) (EC 1.17.1.2), encoded by EO126_RS04635.
- Dimethylallyl diphosphate + Isopentenyl diphosphate -> Geranyl diphosphate + Diphosphate in the cytosol. Dimethylallyltranstransferase (EC 2.5.1.1), encoded by WP_006555163.1 or WP_006556756.1.
- Geranyl diphosphate + Isopentenyl diphosphate -> Farnesyl diphosphate + Diphosphate in the cytosol. Geranyltranstransferase (EC 2.5.1.10), encoded by WP_006555163.1 or WP_006556756.1.
- Farnesyl diphosphate + 5 Isopentenyl diphosphate -> All-trans-Octaprenyl diphosphate + 5 Diphosphate in the cytosol. Octaprenyl pyrophosphate synthase (EC 2.5.1.90), encoded by WP_006555163.1.
- 1,4-Dihydroxy-2-naphthoate + All-trans-Octaprenyl diphosphate -> 2-Demethylmenaquinone 8 + CO2 + H+ + Diphosphate in the cytosol. 1,4-dihydroxy-2-naphthoate octaprenyltransferase, encoded by WP_006555716.1.
- Farnesyl diphosphate + 8 Isopentenyl diphosphate -> 8 Diphosphate + Undecaprenyl diphosphate in the cytosol. Undecaprenyl diphosphate synthase (EC 2.5.1, 2.5.1.31, 2.5.1.), encoded by EO126_RS07385.
- H+ + 1-hydroxy-2-methyl-2-(E)-butenyl 4-diphosphate + NADH -> H2O + Isopentenyl diphosphate + NAD+ in the cytosol. 1-hydroxy-2-methyl-2-(E)-butenyl 4-diphosphate reductase (ipdp) (EC 1.17.1.2), encoded by EO126_RS04635.
- ATP + L-Cysteine + 1-deoxy-D-xylulose 5-phosphate + L-Tyrosine -> 4-Methyl-5-(2-phosphoethyl)-thiazole + L-Alanine + AMP + CO2 + H+ + H2O + Diphosphate + 4-Hydroxy-benzyl alcohol in the cytosol. Thiazole phosphate synthesis, encoded by WP_006555122.1 or WP_006555642.1.
- 2-Methyl-4-amino-5-hydroxymethylpyrimidine diphosphate + 4-Methyl-5-(2-phosphoethyl)-thiazole + H+ -> Diphosphate + Thiamin monophosphate in the cytosol. Thiamine-phosphate diphosphorylase (EC 2.5.1.3), encoded by WP_006555640.1 or WP_006556707.1.
- ATP + Thiamin monophosphate -> ADP + Thiamine diphosphate in the cytosol. Thiamine-phosphate kinase (EC 2.7.4.16), encoded by thiL.
- ATP + L-Glutamate + TRNA (Glu) -> AMP + L-Glutamyl-tRNA(Glu) + Diphosphate in the cytosol. Glutamyl-tRNA synthetase (EC 6.1.1.24), encoded by gluQRS or WP_006556604.1.
- L-Glutamyl-tRNA(Glu) + H+ + NADPH -> L-Glutamate 1-semialdehyde + NADP+ + TRNA (Glu) in the cytosol. Glutamyl-tRNA reductase (EC 1.2.1.70), encoded by hemA.
- L-Glutamate 1-semialdehyde <-> 5-Amino-4-oxopentanoate in the cytosol. Glutamate-1-semialdehyde aminotransferase (EC 5.4.3.8), encoded by hemL.
- 2 5-Amino-4-oxopentanoate -> H+ + 2 H2O + Porphobilinogen in the cytosol. Porphobilinogen synthase (EC 4.2.1.24), encoded by hemB.
- H2O + 4 Porphobilinogen -> Hydroxymethylbilane + 4 Ammonium in the cytosol. Hydroxymethylbilane synthase (EC 4.3.1.8), encoded by hemC.
- Hydroxymethylbilane -> H2O + Uroporphyrinogen III in the cytosol. Uroporphyrinogen-III synthase (EC 4.2.1.75), encoded by cobA.
- 2 S-Adenosyl-L-methionine + Uroporphyrinogen III -> 2 S-Adenosyl-L-homocysteine + Dihydrosirohydrochlorin + H+ in the cytosol. Uroporphyrinogen methyltransferase (EC 2.1.1.107), encoded by EO126_RS08050 or cobA.
- Dihydrosirohydrochlorin + NAD+ -> H+ + NADH + Sirohydrochlorin in the cytosol. Sirohydrochlorin dehydrogenase (NAD) (EC 1.3.1.76), encoded by EO126_RS08050.
- Fe2+ + Sirohydrochlorin -> 3 H+ + Siroheme in the cytosol. Sirohydrochlorin ferrochelatase (EC 4.99.1.4), encoded by EO126_RS08050.
- 4 H+ + Uroporphyrinogen III -> 4 CO2 + Coproporphyrinogen III in the cytosol. Uroporphyrinogen decarboxylase (uroporphyrinogen III) (EC 4.1.1.37), encoded by WP_006556353.1.
- Coproporphyrinogen III + 2 H+ + O2 -> 2 CO2 + 2 H2O + Protoporphyrinogen IX in the cytosol. Coproporphyrinogen oxidase (O2 required) (EC 1.3.3.3), encoded by WP_006555115.1 or WP_006556689.1.
- 1.5 O2 + Protoporphyrinogen IX -> 3 H2O + Protoporphyrin in the cytosol. Protoporphyrinogen oxidase (aerobic) (EC 1.3.3.4), encoded by WP_006554926.1 or WP_006556355.1.
- Fe2+ + Protoporphyrin -> 2 H+ + Protoheme in the cytosol. Ferrochelatase (EC 4.99.1.1), encoded by WP_040771120.1.
- 2 S-Adenosyl-L-methionine + Coproporphyrinogen III -> 2 CO2 + 2 5'-Deoxyadenosine + 2 L-Methionine + Protoporphyrinogen IX in the cytosol. Oxygen Independent coproporphyrinogen-III oxidase (EC 1.3.99.22), encoded by WP_081580033.1.
- 5'-Deoxyadenosine + H2O -> 5'-deoxyribose + Adenine in the cytosol. 5'-deoxyadenosine nuclosidase, no gene assigned.
- 2-Demethylmenaquinol 8 + S-Adenosyl-L-methionine -> S-Adenosyl-L-homocysteine + H+ + Menaquinol 8 in the cytosol. S-adenosylmethione:2-demthylmenaquinole methyltransferase (menaquinone 8) (EC 2.1.1.163), no gene assigned.
- 5-amino-1-(5-phospho-D-ribosyl)imidazole + H2O + NAD+ -> 4-Amino-2-methyl-5-phosphomethylpyrimidine + 2 Formate + 3 H+ + NADH in the cytosol. 4-amino-2-methyl-5-phosphomethylpyrimidine synthetase, encoded by WP_040771161.1.
- 4-Amino-2-methyl-5-phosphomethylpyrimidine + ATP -> 2-Methyl-4-amino-5-hydroxymethylpyrimidine diphosphate + ADP in the cytosol. Phosphomethylpyrimidine kinase (EC 2.7.4.7), encoded by thiD.
- L-Aspartate + H+ -> Beta-Alanine + CO2 in the cytosol. Aspartate 1-decarboxylase (EC 4.1.1.15), encoded by panD.
- Beta-Alanine + ATP + (R)-Pantoate -> AMP + H+ + (R)-Pantothenate + Diphosphate in the cytosol. Pantothenate synthase (EC 6.3.2.1), encoded by panC or cmk.
- ATP + (R)-Pantothenate -> D-4'-Phosphopantothenate + ADP + H+ in the cytosol. Pantothenate kinase (EC 2.7.1.33), encoded by EO126_RS06035.
- D-4'-Phosphopantothenate + CTP + L-Cysteine -> N-((R)-4-Phosphopantothenoyl)-L-cysteine + CMP + H+ + Diphosphate in the cytosol. Phosphopantothenate-cysteine ligase (EC 6.3.2.5), encoded by coaBC.
- N-((R)-4-Phosphopantothenoyl)-L-cysteine + H+ -> CO2 + Pantetheine 4'-phosphate in the cytosol. Phosphopantothenoylcysteine decarboxylase (EC 4.1.1.36), encoded by coaBC.
- ATP + H+ + Pantetheine 4'-phosphate -> Dephospho-CoA + Diphosphate in the cytosol. Pantetheine-phosphate adenylyltransferase (EC 2.7.7.3), encoded by coaD.
- ATP + Dephospho-CoA -> ADP + CoA + H+ in the cytosol. Dephospho-CoA kinase (EC 2.7.1.24), encoded by coaE.
- Dethiobiotin + 2 Sulfur <-> Biotin + Hydrogen sulfide in the cytosol. Biotin synthase (EC 2.8.1.6), encoded by WP_006555483.1.
- S-Adenosyl-L-methionine + Dethiobiotin + Sulfur -> Biotin + 5'-Deoxyadenosine + H+ + L-Methionine in the cytosol. Biotin synthase (EC 2.8.1.6), encoded by bioB.
- ATP + Cobinamide + H+ <-> Adenosyl cobinamide + Inorganic triphosphate in the cytosol. Cobinamide adenyltransferase (EC 2.5.1.17), encoded by cobO or WP_006555271.1.
- ATP + Cob(I)alamin + H+ <-> Adenosylcobalamin + Inorganic triphosphate in the cytosol. Cob(I)alamin adenosyltransferase (EC 2.5.1.17), encoded by cobO or WP_006555271.1.
- ATP + Cobinamide + H2O -> Adenosyl cobinamide + Phosphate + Diphosphate in the cytosol. Cobinamide adenyltransferase, encoded by cobO.
- ATP + Cob(I)alamin + H2O -> Adenosylcobalamin + Phosphate + Diphosphate in the cytosol. Cob(I)alamin adenosyltransferase (EC 2.5.1.17), encoded by cobO.
- D-Ribulose 5-phosphate -> 3,4-dihydroxy-2-butanone 4-phosphate + Formate + H+ in the cytosol. 3,4-Dihydroxy-2-butanone-4-phosphate synthase (EC 4.1.99.12), encoded by WP_006556718.1.
- 4-(1-D-Ribitylamino)-5-aminouracil + 3,4-dihydroxy-2-butanone 4-phosphate -> 6,7-Dimethyl-8-(1-D-ribityl)lumazine + 2 H2O + Phosphate in the cytosol. Riboflavin synthase (EC 2.5.1.78), encoded by ribH or (WP_006556717.1 and ribH).
- 2 6,7-Dimethyl-8-(1-D-ribityl)lumazine -> 4-(1-D-Ribitylamino)-5-aminouracil + Riboflavin in the cytosol. Riboflavin synthase (EC 2.5.1.9), encoded by ribH or (WP_006556717.1 and ribH).
- ATP + Riboflavin -> ADP + FMN + H+ in the cytosol. Riboflavin kinase (EC 2.7.1.26), encoded by ribF.
- ATP + FMN + H+ -> FAD + Diphosphate in the cytosol. FMN adenylyltransferase (EC 2.7.7.2), encoded by ribF.
- Oxidized glutathione + H+ + NADPH <-> 2 Reduced glutathione + NADP+ in the cytosol. Glutathione oxidoreductase (EC 1.8.1.7), encoded by EO126_RS05545.
- GTP + H2O -> 2-Amino-4-hydroxy-6-(erythro-1,2,3-trihydroxypropyl)dihydropteridine triphosphate + Formate + H+ in the cytosol. GTP cyclohydrolase I (EC 3.5.4.16), encoded by WP_006555688.1 or WP_006556374.1.
- 2-Amino-4-hydroxy-6-(erythro-1,2,3-trihydroxypropyl)dihydropteridine triphosphate + H2O -> Dihydroneopterin monophosphate + H+ + Diphosphate in the cytosol. Dihydroneopterin triphosphate pyrophosphatase (EC 3.6.1.67), encoded by WP_006555863.1 or WP_006555939.1.
- Dihydroneopterin monophosphate + H2O -> Dihydroneopterin + Phosphate in the cytosol. Dihydroneopterin monophosphate dephosphorylase (EC 3.6.1.-), encoded by WP_006555863.1 or WP_006556271.1 or WP_006556276.1.
- Dihydroneopterin <-> 6-hydroxymethyl dihydropterin + Glycolaldehyde in the cytosol. Dihydroneopterin aldolase reversible (EC 4.1.2.25), encoded by WP_006556376.1.
- 6-hydroxymethyl dihydropterin + ATP -> 6-hydroxymethyl-dihydropterin pyrophosphate + AMP + H+ in the cytosol. 6-hydroxymethyl-dihydropterin pyrophosphokinase (EC 2.7.6.3), no gene assigned.
- GTP + 3 H2O -> 2,5-Diamino-6-(ribosylamino)-4-(3H)-pyrimidinone 5'-phosphate + Formate + 2 H+ + Diphosphate in the cytosol. GTP cyclohydrolase II (25drapp) (EC 3.5.4.25), encoded by WP_006556718.1.
- 2,5-Diamino-6-(ribosylamino)-4-(3H)-pyrimidinone 5'-phosphate + H+ + H2O -> 5-Amino-6-(5'-phosphoribosylamino)uracil + Ammonium in the cytosol. Diaminohydroxyphosphoribosylaminopryrimidine deaminase (25drapp) (EC 3.5.4.26), encoded by WP_006556716.1.
- 5-Amino-6-(5'-phosphoribosylamino)uracil + H+ + NADPH -> 5-Amino-6-(5'-phosphoribitylamino)uracil + NADP+ in the cytosol. 5-amino-6-(5-phosphoribosylamino)uracil reductase (EC 1.1.1.193), encoded by WP_006556716.1.
- 5-Amino-6-(5'-phosphoribitylamino)uracil + H2O -> 4-(1-D-Ribitylamino)-5-aminouracil + Phosphate in the cytosol. Pyrimidine phosphatase (EC 3.1.3.-), no gene assigned.
- ATP + GTP -> AMP + Guanosine 3'-diphosphate 5'-triphosphate + H+ in the cytosol. GTP diphosphokinase (EC 2.7.6.5), encoded by WP_006555120.1.
- Guanosine 3'-diphosphate 5'-triphosphate + H2O -> GTP + Diphosphate in the cytosol. Guanosine 3'-diphosphate 5'-triphosphate 3'-diphosphatase (EC 3.1.7.2), encoded by WP_051018281.1.
- Guanosine 3'-diphosphate 5'-triphosphate + H2O -> H+ + Phosphate + Guanosine 3',5'-bis(diphosphate) in the cytosol. Guanosine-5'-triphosphate,3'-diphosphate diphosphatase (EC 3.6.1.40), no gene assigned.
- H2O + Guanosine 3',5'-bis(diphosphate) -> GDP + Diphosphate in the cytosol. Guanosine-3',5'-bis(diphosphate) 3'-diphosphatase (EC 3.1.7.2), encoded by WP_051018281.1.
- Chorismate <-> Isochorismate in the cytosol. Isochorismate synthase (EC 5.4.4.2), encoded by WP_081580043.1.
- 3-Methyl-2-oxobutanoate + H2O + 5,10-Methylenetetrahydrofolate -> 2-Dehydropantoate + 5,6,7,8-Tetrahydrofolate in the cytosol. 3-methyl-2-oxobutanoate hydroxymethyltransferase (EC 2.1.2.11), encoded by WP_006555297.1.
- 2-Dehydropantoate + H+ + NADPH -> NADP+ + (R)-Pantoate in the cytosol. 2-dehydropantoate 2-reductase (EC 1.1.1.169), encoded by WP_006555351.1.
- H2O + NAD+ -> AMP + 2 H+ + NMN in the cytosol. NAD diphosphatase (EC 3.6.1.9), encoded by WP_006556622.1.
- ATP + H+ + NMN -> NAD+ + Diphosphate in the cytosol. Nicotinamide-nucleotide adenylyltransferase (EC 2.7.7.18), encoded by nadD.
- ATP + NAD+ -> ADP + H+ + NADP+ in the cytosol. NAD kinase (EC 2.7.1.23), encoded by EO126_RS06945.
- ATP + Deamino-NAD+ + Ammonium -> AMP + H+ + NAD+ + Diphosphate in the cytosol. NAD synthase (nh3) (EC 6.3.1.5), encoded by WP_006556629.1.
- H2O + Nicotinamide -> Nicotinate + Ammonium in the cytosol. Nicotinamidase (EC 3.5.1.19), encoded by WP_006556593.1.
- 2-Succinyl-6-hydroxy-2,4-cyclohexadiene-1-carboxylate -> H2O + O-Succinylbenzoate in the cytosol. O-succinylbenzoate-CoA synthase (EC 4.2.1.113), encoded by WP_081580044.1.
- ATP + CoA + O-Succinylbenzoate -> AMP + Diphosphate + O-Succinylbenzoyl-CoA in the cytosol. O-succinylbenzoate-CoA ligase (EC 6.2.1.26), encoded by menE.
- O-Succinylbenzoyl-CoA -> CoA + 1,4-Dihydroxy-2-naphthoate in the cytosol. Naphthoate synthase (EC 4.1.3.36), encoded by menB.
- ATP + Thiamin -> ADP + H+ + Thiamin monophosphate in the cytosol. Thiamine kinase (EC 2.7.1.89), encoded by EO126_RS09500.
- 4-Hydroxy-L-threonine + ATP -> ADP + H+ + O-Phospho-4-hydroxy-L-threonine in the cytosol. 4-Hydroxy-L-threonine kinase (EC 2.7.1), no gene assigned.
- H2O + O-Phospho-4-hydroxy-L-threonine -> 4-Hydroxy-L-threonine + Phosphate in the cytosol. 4-Hydroxy-L-threonine synthase (EC 4.2.3.1), encoded by WP_006556342.1.
- D-Alanine + Pyridoxal 5'-phosphate -> Pyridoxamine 5'-phosphate + Pyruvate in the cytosol. D-alanine transaminase, no gene assigned.
- H2O + O2 + Pyridoxamine 5'-phosphate -> Hydrogen peroxide + Ammonium + Pyridoxal 5'-phosphate in the cytosol. Pyridoxamine 5'-phosphate oxidase (EC 1.4.3.5), encoded by WP_006556795.1.
- [2Fe-2S] iron-sulfur cluster + S-Adenosyl-L-methionine + Dethiobiotin -> [2Fe-1S] desulfurated iron-sulfur cluster + Biotin + 5'-Deoxyadenosine + H+ + L-Methionine in the cytosol. Biotin synthase, encoded by bioB.
- [2Fe-1S] desulfurated iron-sulfur cluster + ATP + H2O + SufBCD scaffold complex + SufSE with bound sulfur -> ADP + 5 H+ + Phosphate + SufBCD with bound [2Fe-2S] cluster + SufSE sulfur acceptor complex in the cytosol. SUF [2Fe-2S] regeneration, no gene assigned.
- 4 H+ + SufBCD with bound [2Fe-2S] cluster -> [2Fe-2S] iron-sulfur cluster + SufBCD scaffold complex in the cytosol. SUF [2Fe-2S] Transfer, no gene assigned.
- L-Cysteine + SufSE sulfur acceptor complex -> L-Alanine + SufSE with bound sulfur in the cytosol. SUF Cysteine desulfuration, no gene assigned.

Genes: WP_006556342.1, WP_006555375.1, mltG, WP_006555376.1, WP_006555377.1, WP_040771161.1, WP_006556716.1, panD, WP_006555483.1, bioB, cobO, WP_006555271.1, ispE, WP_006555115.1, WP_006556689.1, WP_081580033.1, WP_006556718.1, EO126_RS01535, WP_006555160.1, WP_006556375.1, WP_006555716.1, WP_006556376.1, WP_006555163.1, WP_006556756.1, EO126_RS04635, WP_006555863.1, WP_006556271.1, WP_006556276.1, WP_006555939.1, coaE, WP_006555351.1, WP_006556675.1, WP_006555246.1, WP_040771120.1, ribF, hemL, WP_051018281.1, hemA, gluQRS, WP_006556604.1, EO126_RS05545, WP_006555688.1, WP_006556374.1, WP_006555120.1, hemC, WP_081580043.1, ispG, WP_006556603.1, WP_006555297.1, WP_006556622.1, EO126_RS06945, WP_006556629.1, nadD, WP_006556593.1, menB, panC, cmk, thiD, EO126_RS06035, hemB, coaBC, WP_006554926.1, WP_006556355.1, coaD, WP_006556795.1, ribH, WP_006556717.1, EO126_RS08050, menE, WP_081580044.1, WP_006555122.1, WP_006555642.1, EO126_RS09500, thiL, WP_006555640.1, WP_006556707.1, EO126_RS07385, cobA, WP_006556353.1